A KEGG organism pathway
Organism: Flavisolibacter ginsenosidimutans (Prokaryotes > Bacteria > Bacteroidota > Flavisolibacter)
Genes are placed on KEGG's reference pathway by orthology. The organism may not use every step.

Reaction sequence 1 (genes listed for only part of it)
1) Sulfate => Adenylyl sulfate. ATP + Sulfate <=> Diphosphate + Adenylyl sulfate (R00529, EC 2.7.7.4). Catalysed by sulfate adenylyltransferase subunit 1: FSB75_08320; sulfate adenylyltransferase subunit 2: cysD (FSB75_08325).
2) Adenylyl sulfate => 3'-Phosphoadenylyl sulfate. Reaction R00509. No gene is listed for this step.
3) 3'-Phosphoadenylyl sulfate => Sulfite. Thioredoxin + 3'-Phosphoadenylyl sulfate <=> Thioredoxin disulfide + Sulfite + Adenosine 3',5'-bisphosphate (R02021, EC 1.8.4.8). Catalysed by phosphoadenosine phosphosulfate reductase: FSB75_08330.
4) Sulfite => Hydrogen sulfide. Hydrogen sulfide + 3 NADP+ + 3 H2O <=> Sulfite + 3 NADPH + 3 H+ (R00858, EC 1.8.1.2). Catalysed by sulfite reductase (NADPH) flavoprotein alpha-component: FSB75_08300; sulfite reductase (NADPH) hemoprotein beta-component: FSB75_08295.

Further reactions
- Thiosulfate => Tetrathionate. 2 Thiosulfate + 2 Ferricytochrome c <=> Tetrathionate + 2 Ferrocytochrome c (R00029, EC 1.8.2.2). Catalysed by thiosulfate dehydrogenase: FSB75_15545.
- Hydrogen sulfide => L-Cysteine. O-Acetyl-L-serine + Hydrogen sulfide <=> L-Cysteine + Acetate (R00897, EC 2.5.1.47). Catalysed by cysteine synthase: cysK (FSB75_08310).

The pathway described above: Sulfur cycle - Flavisolibacter ginsenosidimutans
KEGG pathway fgg01320
Class: Pathway map

Modules complete in this genome
- Cysteine biosynthesis, serine => cysteine (M00021)
